A KEGG organism pathway
Organism: Lysobacter enzymogenes C3 (Prokaryotes > Bacteria > other Gammaproteobacteria > Lysobacter)
Projected from a reference pathway through KEGG orthologs, so not all of it need apply to this organism.

## Reactions
* trans-3-Chloro-2-propene-1-ol => trans-3-Chloroallyl aldehyde. trans-3-Chloro-2-propene-1-ol + NAD+ <=> trans-3-Chloroallyl aldehyde + NADH + H+ (R05233, EC 1.1.1.1). Catalysed by S-(hydroxymethyl)glutathione dehydrogenase / alcohol dehydrogenase: GLE_4842.
* cis-3-Chloro-2-propene-1-ol => cis-3-Chloroallyl aldehyde. cis-3-Chloro-2-propene-1-ol + NAD+ <=> cis-3-Chloroallyl aldehyde + NADH + H+ (R05234, EC 1.1.1.1). Catalysed by S-(hydroxymethyl)glutathione dehydrogenase / alcohol dehydrogenase: GLE_4842.

Name of this pathway: Chloroalkane and chloroalkene degradation - Lysobacter enzymogenes C3
KEGG pathway lez00625
Class: Metabolism > Xenobiotics biodegradation and metabolism
